Benzoate degradation in Shewanella baltica
Subsystem of Shewanella_baltica_S15_bc12_testmultiplegenomes (TheMEMOLab/SalmonMicrobialGenomeAtlas_SMGA), a genome-scale metabolic model of Shewanella baltica. It holds 3 reactions and 6 genes.

1. 4-carboxymuconolactone decarboxylase, EC 4.1.1.44
   2-Carboxy-2,5-dihydro-5-oxofuran-2-acetate + H+ -> 5-Oxo-4,5-dihydrofuran-2-acetate + CO2  (cytosol)
   Genes: Shewanella_baltica_S15_bc12__testmultiplegenomes.RAST.CDS.89 or Shewanella_baltica_S15_bc12__testmultiplegenomes.RAST.CDS.3900

2. 3-oxoadipate enol-lactone hydrolase, EC 3.1.1.24
   5-Oxo-4,5-dihydrofuran-2-acetate + H2O -> 3-Oxoadipate + H+  (cytosol)
   Genes: Shewanella_baltica_S15_bc12__testmultiplegenomes.RAST.CDS.2458 or Shewanella_baltica_S15_bc12__testmultiplegenomes.RAST.CDS.2457

3. 3-oxoadipate CoA-transferase, EC 2.8.3.6
   3-Oxoadipate + Succinyl-CoA -> 3-Oxoadipyl-CoA + Succinate  (cytosol)
   Genes: Shewanella_baltica_S15_bc12__testmultiplegenomes.RAST.CDS.3006 or Shewanella_baltica_S15_bc12__testmultiplegenomes.RAST.CDS.3005